One subsystem of KBase model GCF_000767615.3, a genome-scale metabolic model of Pandoraea pnomenusa: 3 reactions and 4 genes.
The model file names no subsystems; reactions are grouped by the subsystem or pathway that their identifiers have in BiGG, VMH, KEGG or MetaCyc, so a group may be only a fragment of its pathway.

1. 6-Carboxyhexanoyl-CoA:L-alanine C-carboxyhexanoyltransferase (decarboxylating), EC 2.3.1.47
   L-Alanine + H+ + Pimeloyl-CoA -> CoA + CO2 + 8-Amino-7-oxononanoate  (cytosol)
   Genes: LV28_RS46370

2. S-Adenosyl-L-methionine:8-amino-7-oxononanoate aminotransferase, EC 2.6.1.62
   S-Adenosyl-L-methionine + 8-Amino-7-oxononanoate <-> 7-8-Diaminononanoate + S-Adenosyl-4-methylthio-2-oxobutanoate  (cytosol)
   Genes: LV28_RS32845 and LV28_RS46365

3. 7,8-Diaminononanoate:carbon-dioxide cyclo-ligase, EC 6.3.3.3
   ATP + CO2 + 7-8-Diaminononanoate -> ADP + Phosphate + 3 H+ + Dethiobiotin  (cytosol)
   Genes: LV28_RS46375

Genes: LV28_RS32845, LV28_RS46365, LV28_RS46375, LV28_RS46370

Subsystem: Biotin metabolism